One subsystem of 2702.483 (emmamglass/bacterialvaginosis_interactions), a genome-scale metabolic model of Gardnerella vaginalis: 6 reactions and 4 genes.
The model file names no subsystems; reactions are grouped by the subsystem or pathway that their identifiers have in BiGG, VMH, KEGG or MetaCyc, so a group may be only a fragment of its pathway.
Identifiers like gvh:HMPREF9231_0081 are KEGG genes, often of other species, which seem to stand in for this genome's matching genes.

1. (R)-Pantoate:NADP+ 2-oxidoreductase, EC 1.1.1.169
   Pantoate + NADP <=> 2-Dehydropantoate + NADPH + H+  (cytosol)
   Genes: gvh:HMPREF9231_0081

2. 5,10-Methylenetetrahydrofolate:3-Methyl-2-Oxobutanoate Hydroxymethyltransferase, EC 2.1.2.11
   H2O + 3-Methyl-2-oxobutanoate + 5-10-Methylenetetrahydrofolate <=> Tetrahydrofolate + 2-Dehydropantoate  (cytosol)

3. Acetolactate Synthase, EC 2.2.1.6
   2 Pyruvate + H+ => ALCTT + CO2  (cytosol)
   Genes: gvg:HMPREF0421_20896

4. Pantetheine-Phosphate Adenylyltransferase, EC 2.7.7.3
   Phosphopantetheine + ATP => Dephospho-CoA + PPi  (cytosol)
   Genes: gvh:HMPREF9231_0402

5. CoA:apo-[acyl-carrier-protein] pantetheinephosphotransferase, EC 2.7.8.-, 2.7.8.7
   apo-ACP + CoA <=> Adenosine 3-5-bisphosphate + ACP  (cytosol)
   Genes: gvg:HMPREF0421_21225

6. (R)-pantetheine amidohydrolase, EC 3.5.1.92
   Pantetheine + H2O <=> PAN + Cysteamine  (cytosol)

Subsystem: Pantothenate and CoA biosynthesis